AGORA2 Escherichia coli KTE190: genome-scale metabolic model of Escherichia coli KTE190 (version 2.01)
AGORA2 reconstructs the metabolism of human-associated microbes: drafts from KBase/ModelSEED refined with the DEMETER pipeline (Heinken et al. 2023, PMID 36658342).

The model has 3609 reactions, 3132 metabolites and 1415 genes. Metabolites by compartment: cytosol 2012, extracellular space 560, periplasm 560.

Subsystems (reactions, genes):
- Transport, periplasmatic: 1151, 0
- Exchange/demand reaction: 581, 114
- Glycerophospholipid metabolism: 206, 75
- Drug metabolism: 185, 4
- Fatty acid synthesis: 132, 13
- Nucleotide interconversion: 86, 74
- Arginine and proline metabolism: 46, 68
- Reactions with no subsystem: 41, 20
- Cell wall biosynthesis: 40, 40
- Glycolysis/gluconeogenesis: 36, 67
- Xenobiotics metabolism: 35, 42
- Pyruvate metabolism: 34, 68
- Valine, leucine, and isoleucine metabolism: 33, 38
- Phenylalanine metabolism: 33, 39
- Pentose and glucuronate interconversions: 31, 52
- Pentose phosphate pathway: 31, 45
- Methionine and cysteine metabolism: 30, 40
- Lipopolysaccharide biosynthesis: 30, 32
- Folate metabolism: 29, 33
- Fructose and mannose metabolism: 29, 60
- Ubiquinone and other terpenoid-quinone biosynthesis: 28, 18
- Citric acid cycle: 26, 40
- Starch and sucrose metabolism: 24, 32
- Flavonoid, isoflavonoid, and polyphenol metabolism: 23, 21
- Pyrimidine synthesis: 23, 21
- Vitamin B12 metabolism: 22, 18
- Glyoxylate and dicarboxylate metabolism: 21, 44
- Lysine metabolism: 21, 24
- Glycine, serine, alanine, and threonine metabolism: 21, 38
- Fatty acid oxidation: 20, 23
- NAD metabolism: 20, 27
- Terpenoid backbone biosynthesis: 20, 16
- Biotin metabolism: 19, 12
- Propanoate metabolism: 18, 38
- Tryptophan metabolism: 18, 28
- Aminosugar metabolism: 18, 29
- Peptide metabolism: 18, 10
- Purine catabolism: 17, 24
- Histidine metabolism: 17, 21
- Pyrimidine catabolism: 16, 19
- Miscellaneous: 16, 29
- Vitamin B2 metabolism: 16, 21
- Vitamin B6 metabolism: 15, 19
- Thiamine metabolism: 15, 22
- Galactose metabolism: 15, 21
- Sulfur metabolism: 14, 20
- CoA synthesis: 13, 11
- Purine synthesis: 13, 14
- Sphingolipid metabolism: 13, 8
- Alanine and aspartate metabolism: 13, 20
- Glutathione metabolism: 12, 22
- Glutamate metabolism: 12, 23
- Inositol phosphate metabolism: 11, 10
- Tyrosine metabolism: 9, 19
- Urea cycle: 9, 17
- Heme synthesis: 9, 12
- Ascorbate and aldarate metabolism: 8, 13
- Butanoate metabolism: 8, 9
- Beta-alanine metabolism: 8, 19
- N-glycan degradation: 8, 8
- Nitrogen metabolism: 7, 6
- Methane metabolism: 6, 7
- Bile acid metabolism: 6, 2
- Plant polysaccharide degradation: 6, 5
- Nucleotide sugar metabolism: 6, 16
- Others: 6, 8
- Cholesterol metabolism: 5, 4
- O-glycan degradation: 5, 2
- Unassigned: 5, 8
- Benzoate degradation: 4, 4
- Aminobenzoate degradation: 4, 6
- Nucleotide salvage pathway: 4, 6
- Phenylpropanoid biosynthesis: 4, 2
- Squalene and cholesterol synthesis: 4, 7
- Geraniol degradation: 4, 9
- Vitamin A metabolism: 4, 12
- Zeatin biosynthesis: 3, 3
- Fluorobenzoate degradation: 3, 1
- Tetrahydrobiopterin metabolism: 3, 2
- Fatty acid biosynthesis: 3, 2
- Taurine and hypotaurine metabolism: 3, 7
- ROS detoxification: 3, 8
- Toluene degradation: 2, 3
- Atrazine degradation: 2, 2
- Oxidative phosphorylation: 2, 3
- Steroid metabolism: 2, 4
- Biosynthesis of siderophore group nonribosomal peptides: 2, 3
- Polyketide sugar unit biosynthesis: 2, 2
- Primary amine metabolism: 2, 2
- Diterpenoid biosynthesis: 2, 1
- tRNA Charging: 2, 3
- Bile acid synthesis: 2, 10
- Histone phosphorylation: 2, 5
- Limonene and pinene degradation: 2, 3
- Naphthalene degradation: 2, 4
- CoA catabolism: 2, 3
- Isoquinoline alkaloid biosynthesis: 2, 2
- Selenoamino acid metabolism: 2, 4
- Carbon fixation pathways in prokaryotes: 1, 4
- Glycine, serine and threonine metabolism: 1, 1
- Transport, extracellular: 1, 0
- C5-branched dibasic acid metabolism: 1, 2
- Nicotine degradation: 1, 1
- Heparan sulfate degradation: 1, 1
- Inorganic ion metabolism: 1, 1
- Glycosphingolipid metabolism: 1, 2
- Arachidonic acid metabolism: 1, 2
- D-Arginine and D-ornithine metabolism: 1, 2
- Cyanoamino acid metabolism: 1, 4
- Lipoate metabolism: 1, 2
- Carbon fixation in photosynthetic organisms: 1, 1